One subsystem of 1261068.4 (emmamglass/bacterialvaginosis_interactions), a genome-scale metabolic model of Gardnerella vaginalis JCP8151B: 15 reactions and 17 genes.
The model file names no subsystems; reactions are grouped by the subsystem or pathway that their identifiers have in BiGG, VMH, KEGG or MetaCyc, so a group may be only a fragment of its pathway.
Identifiers like gvg:HMPREF0421_20456 are KEGG genes, often of other species, which seem to stand in for this genome's matching genes.

- L-Serine <-> Dehydroalanine + H2O in the cytosol. L-Serine hydro-lyase (deaminating) (EC 4.3.1.17), encoded by gvg:HMPREF0421_20456.
- 3-Mercaptolactate + NAD <-> Mercaptopyruvate + NADH + H+ in the cytosol. 3-Mercaptolactate:NAD+ oxidoreductase (EC 1.1.1.27), encoded by gva:HMPREF0424_0663 or gvg:HMPREF0421_20527.
- L-Glutamate + Mercaptopyruvate <-> 2-Oxoglutarate + L-Cysteine in the cytosol. CGT (EC 2.6.1.1, 2.6.1.3), encoded by gvg:HMPREF0421_20325.
- L-Cysteate + 2-Oxoglutarate <-> 3-Sulfopyruvate + L-Glutamate in the cytosol. L-Cysteate:2-oxoglutarate aminotransferase (EC 2.6.1.1), encoded by gvg:HMPREF0421_20325.
- 3-Sulfinoalanine + 2-Oxoglutarate <-> 3-Sulfinopyruvate + L-Glutamate in the cytosol. 3-Sulfino-L-Alanine:2-Oxoglutarate Aminotransferase (EC 2.6.1.1), encoded by gvg:HMPREF0421_20325.
- Acetyl-CoA + L-Serine <-> CoA + O-Acetyl-L-serine in the cytosol. Serine Acetyltransferase (EC 2.3.1.30), encoded by mpl:Mpal_1220 or gvg:HMPREF0421_21032.
- H2S + O-Acetyl-L-serine -> Acetate + L-Cysteine in the cytosol. Cysteine Synthase (EC 2.5.1.47, 2.5.1.65), encoded by gvg:HMPREF0421_21031 or pfla:Pflav_073950.
- H2O + 5-Methylthioadenosine <-> 5-Methylthio-D-ribose + Adenine in the cytosol. 5'-methylthioadenosine nucleosidase (EC 3.2.2.16, 3.2.2.9), encoded by gvg:HMPREF0421_20379 or gvh:HMPREF9231_1204.
- H2O + S-Adenosyl-homocysteine <-> S-Ribosylhomocysteine + Adenine in the cytosol. S-Adenosyl-L-homocysteine homocysteinylribohydrolase (EC 3.2.2.9), encoded by gvg:HMPREF0421_20379 or gvh:HMPREF9231_1204.
- S-Ribosylhomocysteine -> N-(3-Oxododecanoyl)homoserine lactone + Homocysteine in the cytosol. S-(5-deoxy-D-ribos-5-yl)-L-homocysteine homocysteine-lyase[(4S)-4,5-dihydroxypentan-2,3-dione-forming] (EC 4.4.1.21), encoded by gvg:HMPREF0421_20913.
- S-Adenosyl-homocysteine + H2O <-> Homocysteine + Adenosine in the cytosol. ADENOSYLHOMOCYSTEINASE-RXN (EC 3.3.1.1), encoded by gvh:HMPREF9231_1173.
- 5-Methyltetrahydrofolate + Homocysteine <-> L-Methionine + Tetrahydrofolate in the cytosol. 5-Methyltetrahydrofolate:L-homocysteine S-methyltransferase (EC 2.1.1.13), encoded by daa:AKL17_2636.
- L-Methionine + H2O + ATP -> Phosphate + PPi + S-Adenosyl-L-methionine + H+ in the cytosol. Methionine Adenosyltransferase (EC 2.5.1.6), encoded by gvh:HMPREF9231_0802.
- S-Adenosyl-L-methionine + DNA cytosine <-> DNA 5-methylcytosine + S-Adenosyl-homocysteine + H+ in the cytosol. DNA (cytosine-5-)-methyltransferase (EC 2.1.1.37), encoded by echg:FY206_05140 or plh:VT85_23895.
- Homocysteine + 5-Methyltetrahydropteroyltri-L-glutamate -> L-Methionine + Tetrahydropteroyltri-L-glutamate in the cytosol. 5-Methyltetrahydropteroyltriglutamate---Homocysteine S-Methyltransferase (EC 2.1.1.14), encoded by gvh:HMPREF9231_0819.

Genes: gvg:HMPREF0421_21031, pfla:Pflav_073950, gvg:HMPREF0421_20456, gva:HMPREF0424_0663, gvg:HMPREF0421_20527, gvh:HMPREF9231_1173, echg:FY206_05140, plh:VT85_23895, mpl:Mpal_1220, gvg:HMPREF0421_21032, gvh:HMPREF9231_0802, gvg:HMPREF0421_20379, gvh:HMPREF9231_1204, daa:AKL17_2636, gvg:HMPREF0421_20913, gvg:HMPREF0421_20325, gvh:HMPREF9231_0819

Subsystem: Cysteine and methionine metabolism